Generated by homology with MetaCyc database (JunGeng/Microbiota-D3): CDP-diacylglycerol biosynthesis II
Organism: Streptococcus vestibularis ATCC 49124
3 reactions and 3 genes.

reaction | equation | compartment | EC | gene rule | PMID
glycerol-3-phosphate dehydrogenase | glycerone phosphate + NADH-P-OR-NOP + H+ -> sn-glycerol 3-phosphate + NAD(P)+ | system | 1.1.1.94 | WP_037621619.1 | -
1-acylglycerol-3-phosphate acyltransferase;lysophosphatidate acyltransferase;acyl-[acp]:1-acyl-sn-glycerol-3-phosphate 2-O-acyltransferase;1-acyl-sn-gylcerol-3-phosphate acyl transferase | Acyl-[acyl-carrier protein] + ACYL-SN-GLYCEROL-3P -> Acyl carrier protein + 1-acyl-2-hexadecenoyl-sn-glycero-3-phosphate | system | 2.3.1.51 | EL076_RS07660 | -
phosphatidate cytidylyltransferase;CTP:phosphatidate cytidyltransferase;CDP-diacylglycerol synthase | CTP + 1-acyl-2-hexadecenoyl-sn-glycero-3-phosphate + H+ -> CDP-DAG + diphosphate | system | 2.7.7.41 | WP_003098098.1 | -